Fructose and mannose metabolism in Gardnerella vaginalis
Subsystem of 2702.181 (emmamglass/bacterialvaginosis_interactions), a genome-scale metabolic model of Gardnerella vaginalis. It holds 3 reactions and 3 genes.
The model file names no subsystems; reactions are grouped by the subsystem or pathway that their identifiers have in BiGG, VMH, KEGG or MetaCyc, so a group may be only a fragment of its pathway.
Gene identifiers with a prefix, such as gva:HMPREF0424_0462, appear to be sequence matches in KEGG and can belong to other species.

- D-Fructose + ATP <=> ADP + H+ + 6-O-phosphonato-beta-D-fructofuranose in the cytosol. ATP:D-fructose 6-phosphotransferase (EC 2.7.1.1, 2.7.1.4), encoded by gva:HMPREF0424_0462.
- D-fructose-1-phosphate <=> D-Glyceraldehyde + Glycerone-phosphate in the cytosol. D-Fructose 1-phosphate D-glyceraldehyde-3-phosphate-lyase (EC 4.1.2.13), encoded by gva:HMPREF0424_0114.
- D-Mannose1-phosphate <=> D-mannose-6-phosphate in the cytosol. D-Mannose 6-phosphate 1,6-phosphomutase (EC 5.4.2.8), encoded by actz:CWT12_07370.

Genes: gva:HMPREF0424_0462, gva:HMPREF0424_0114, actz:CWT12_07370